Alanine and aspartate metabolism in an organism or community that the file does not name
Subsystem of Brevinemataceae_MAG_02_testmultiplegenomes (TheMEMOLab/SalmonMicrobialGenomeAtlas_SMGA), a genome-scale metabolic model of an organism or community that the file does not name. It holds 3 reactions and 4 genes.

1. D-alanine--D-alanine ligase (EC 6.3.2.4)
   2 D-alanine + ATP → ADP + D-Alanyl-D-alanine + H+ + phosphate  (cytosol)
   Genes: Brevinemataceae_MAG_02__testmultiplegenomes.RAST.CDS.337 or Brevinemataceae_MAG_02__testmultiplegenomes.RAST.CDS.494

2. asparagine synthetase, EC 6.3.1.1, 6.3.5.4
   L-aspartate + ATP + Ammonium → AMP + L-asparagine + H+ + Diphosphate  (cytosol)
   Genes: Brevinemataceae_MAG_02__testmultiplegenomes.RAST.CDS.71

3. Aspartate Transaminase, EC 2.6.1.1
   2-Oxoglutarate + L-aspartate ⇌ L-glutamate + Oxaloacetate  (cytosol)
   Genes: Brevinemataceae_MAG_02__testmultiplegenomes.RAST.CDS.679